Glycolysis / Gluconeogenesis in Flavobacterium indicum (strain DSM 17447 / CIP 109464 / GPTSA100-9)
Subsystem of Path2Models BMID000000141683, a genome-scale metabolic model of Flavobacterium indicum (strain DSM 17447 / CIP 109464 / GPTSA100-9). It holds 24 reactions and 26 genes.
The model assigns no subsystems; reactions are grouped by the KEGG pathway of their KEGG reaction, so a group may be only a fragment of its pathway. Arrows are two-way because the pipeline did not curate directions.

1. D-fructose-1,6-bisphosphate D-glyceraldehyde-3-phosphate-lyase (glycerone-phosphate-forming), EC 4.1.2.13
   D-fructofuranose 1,6-bisphosphate(4-) ⇌ D-glyceraldehyde 3-phosphate + glycerone phosphate  (intracellular)
   Genes: KQS_02395

2. D-glyceraldehyde-3-phosphate:NAD+ oxidoreductase (phosphorylating), EC 1.2.1.12, 1.2.1.13, 1.2.1.59
   H(+) + NADH(2-) + 3-phosphonato-D-glyceroyl phosphate(4-) ⇌ D-glyceraldehyde 3-phosphate + NAD(+) + phosphate  (intracellular)
   Genes: KQS_06660 or KQS_10220 or KQS_10655

3. D-glyceraldehyde-3-phosphate aldose-ketose-isomerase, EC 5.3.1.1
   glycerone phosphate ⇌ D-glyceraldehyde 3-phosphate  (intracellular)
   Genes: KQS_04050

4. D-glyceraldehyde-3-phosphate:NADP+ oxidoreductase (phosphorylating), EC 1.2.1.13, 1.2.1.59
   H(+) + 3-phosphonato-D-glyceroyl phosphate(4-) + NADPH ⇌ NADP(+) + D-glyceraldehyde 3-phosphate + phosphate  (intracellular)
   Genes: KQS_06660 or KQS_10220 or KQS_10655

5. enzyme N6-(dihydrolipoyl)lysine:NAD+ oxidoreductase, EC 1.8.1.4
   H(+) + NADH(2-) + Enzyme N6-(lipoyl)lysine ⇌ dihydrolipoylprotein + NAD(+)  (intracellular)
   Genes: KQS_04140 or KQS_07390 or KQS_01145 or KQS_01150 or KQS_10180 or KQS_06850 or KQS_02335 or KQS_03190 or KQS_03195

6. acetyl-CoA:enzyme N6-(dihydrolipoyl)lysine S-acetyltransferase, EC 2.3.1.12
   dihydrolipoylprotein + acetyl-CoA(4-) ⇌ CoA + [Dihydrolipoyllysine-residue acetyltransferase] S-acetyldihydrolipoyllysine  (intracellular)
   Genes: KQS_03195 or KQS_02335 or KQS_03190 or KQS_04140 or KQS_07390

7. R03270, EC 1.2.4.1
   H(+) + [Dihydrolipoyllysine-residue acetyltransferase] S-acetyldihydrolipoyllysine + Thiamine diphosphate ⇌ 2-Hydroxyethyl-ThPP + Enzyme N6-(lipoyl)lysine  (intracellular)
   Genes: KQS_02335 or KQS_03190 or KQS_03195 or KQS_04140 or KQS_07390

8. pyruvate:thiamin diphosphate acetaldehydetransferase (decarboxylating), EC 1.2.4.1, 2.2.1.6, 4.1.1.1
   H(+) + H(+) + pyruvate + Thiamine diphosphate ⇌ CO(2) + 2-Hydroxyethyl-ThPP  (intracellular)
   Genes: KQS_02335 or KQS_03190 or KQS_05835 or KQS_05840 or KQS_03195 or KQS_04140 or KQS_07390

9. ATP:oxaloacetate carboxy-lyase (transphosphorylating;phosphoenolpyruvate-forming), EC 4.1.1.49
   CO(2) + ADP + phosphoenolpyruvate ⇌ ATP + oxaloacetate  (intracellular)
   Genes: KQS_13200

10. GTP:oxaloacetate carboxy-lyase (adding GTP;phosphoenolpyruvate-forming), EC 4.1.1.32
   H(+) + oxaloacetate + GTP ⇌ CO(2) + GDP(2-) + phosphoenolpyruvate  (intracellular)
   Genes: KQS_13200

11. pyruvate:ferredoxin 2-oxidoreductase (CoA-acetylating), EC 1.2.7.-, 1.2.7.1
   H(+) + CO(2) + reduced ferredoxin + acetyl-CoA(4-) ⇌ CoA + oxidized ferredoxin + pyruvate  (intracellular)
   Genes: KQS_02335 or KQS_03190 or KQS_03195 or KQS_04140 or KQS_07390

12. ATP:pyruvate 2-O-phosphotransferase, EC 2.7.1.40
   pyruvate + ATP ⇌ H(+) + ADP + phosphoenolpyruvate  (intracellular)
   Genes: KQS_13535 or KQS_09760

13. 2-phospho-D-glycerate hydro-lyase (phosphoenolpyruvate-forming), EC 4.2.1.11
   H2O + phosphoenolpyruvate ⇌ 2-phospho-D-glycerate  (intracellular)
   Genes: KQS_02955

14. 2-Phospho-D-glycerate 2,3-phosphomutase, EC 5.4.2.1, 5.4.2.4
   3-phospho-D-glycerate ⇌ 2-phospho-D-glycerate  (intracellular)
   Genes: KQS_11610

15. ITP:oxaloacetate carboxy-lyase (adding ITP; phosphoenolpyruvate-forming), EC 4.1.1.32, 4.1.1.49
   H(+) + CO(2) + phosphoenolpyruvate + IDP ⇌ ITP(3-) + oxaloacetate  (intracellular)
   Genes: KQS_13200

16. ATP:D-fructose-6-phosphate 1-phosphotransferase, EC 2.7.1.11
   H(+) + D-fructofuranose 1,6-bisphosphate(4-) + ADP ⇌ ATP + beta-D-fructofuranose 6-phosphate(2-)  (intracellular)
   Genes: KQS_06655 or KQS_12135

17. D-Fructose-1,6-bisphosphate 1-phosphohydrolase, EC 3.1.3.11
   H2O + D-fructofuranose 1,6-bisphosphate(4-) ⇌ beta-D-fructofuranose 6-phosphate(2-) + phosphate  (intracellular)
   Genes: KQS_12135 or KQS_06655

18. alpha-D-Glucose 6-phosphate ketol-isomerase, EC 5.3.1.9
   beta-D-fructofuranose 6-phosphate(2-) ⇌ alpha-D-glucose 6-phosphate(2-)  (intracellular)
   Genes: KQS_13635

19. alpha-D-Glucose 6-phosphate ketol-isomerase, EC 5.1.3.15, 5.3.1.9
   alpha-D-glucose 6-phosphate(2-) ⇌ beta-D-glucose 6-phosphate(2-)  (intracellular)
   Genes: KQS_13635

20. D-glucose-6-phosphate aldose-ketose-isomerase, EC 5.3.1.9
   beta-D-fructofuranose 6-phosphate(2-) ⇌ beta-D-glucose 6-phosphate(2-)  (intracellular)
   Genes: KQS_13635

21. ADP:D-fructose-6-phosphate 1-phosphotransferase, EC 2.7.1.146
   H(+) + AMP + D-fructofuranose 1,6-bisphosphate(4-) ⇌ ADP + beta-D-fructofuranose 6-phosphate(2-)  (intracellular)
   Genes: KQS_06655 or KQS_12135

22. ATP:3-phospho-D-glycerate 1-phosphotransferase, EC 2.7.2.3
   3-phosphonato-D-glyceroyl phosphate(4-) + ADP ⇌ 3-phospho-D-glycerate + ATP  (intracellular)
   Genes: KQS_00115

23. Acetate:CoA ligase (AMP-forming), EC 6.2.1.1
   diphosphate(3-) + AMP + acetyl-CoA(4-) ⇌ CoA + acetate + ATP  (intracellular)
   Genes: KQS_06900

24. Acetate:CoA ligase (ADP-forming), EC 6.2.1.13
   CoA + acetate + ATP ⇌ acetyl-CoA(4-) + ADP + phosphate  (intracellular)
   Genes: KQS_06900

Genes: KQS_02395, KQS_02335, KQS_03190, KQS_05835, KQS_05840, KQS_03195, KQS_04140, KQS_07390, KQS_13535, KQS_09760, KQS_02955, KQS_11610, KQS_06660, KQS_10220, KQS_10655, KQS_04050, KQS_06655, KQS_12135, KQS_13635, KQS_01145, KQS_01150, KQS_10180, KQS_06850, KQS_00115, KQS_13200, KQS_06900